Pyruvate metabolism in Fusobacterium nucleatum subsp vincentii 3 1 27
Subsystem of AGORA2 Fusobacterium nucleatum subsp vincentii 3 1 27, a genome-scale metabolic model of Fusobacterium nucleatum subsp vincentii 3 1 27, version 2.01. It holds 17 reactions and 20 genes.

1. acetate kinase, EC 2.7.2.1
   Acetate + ATP <-> Acetyl phosphate + ADP  (cytosol)
   Genes: 469602.3.peg.790
   MetaNetX MNXR390

2. phosphotransacetylase, EC 2.3.1.8
   Acetyl-CoA + hydrogenphosphate <-> Acetyl phosphate + Coenzyme A  (cytosol)
   Genes: 469602.3.peg.789
   MetaNetX MNXR4502

3. alcohol dehydrogenase (glycerol), EC 1.1.1.1
   D-Glyceraldehyde + proton + Nicotinamide adenine dinucleotide - reduced <-> Glycerol + Nicotinamide adenine dinucleotide  (cytosol)
   Genes: 469602.3.peg.1293
   MetaNetX MNXR68334

4. alcohol dehydrogenase (butanol), EC 1.1.1.-
   butanol + Nicotinamide adenine dinucleotide <-> Butanal + proton + Nicotinamide adenine dinucleotide - reduced  (cytosol)
   Genes: 469602.3.peg.2046
   MetaNetX MNXR15352

5. Dihydroxyacetone phosphotransferase, EC 2.7.1.121
   glycerone + Phosphoenolpyruvate -> Dihydroxyacetone phosphate + Pyruvate  (cytosol)
   Genes: 469602.3.peg.457 and 469602.3.peg.458 and 469602.3.peg.459
   MetaNetX MNXR1539

6. D-Lactate Dehydrogenase, EC 1.1.1.28
   D-lactate + Nicotinamide adenine dinucleotide <-> proton + Nicotinamide adenine dinucleotide - reduced + Pyruvate  (cytosol)
   Genes: 469602.3.peg.1390 or 469602.3.peg.1409
   Rhea 16372; KEGG R00704; MetaNetX MNXR101037

7. pyruvate formate lyase, EC 2.3.1.54
   Coenzyme A + Pyruvate -> Acetyl-CoA + Formate  (cytosol)
   Genes: 469602.3.peg.1801 and 469602.3.peg.1802
   MetaNetX MNXR4175

8. Acetyl-CoA:carbon-dioxide ligase (ADP-forming), EC 6.4.1.2
   Acetyl-CoA + Carboxybiotin-carboxyl-carrier protein -> Holocarboxylase (biotin covalent bound to Lys residue of apoC) + Malonyl-CoA  (cytosol)
   Genes: (469602.3.peg.1972 and 469602.3.peg.1973) or 469602.3.peg.553
   MetaNetX MNXR48676

9. Pyruvate-flavodoxin oxidoreductase (EC 1.2.7.-), EC 1.2.7.1
   Acetyl-CoA + Carbon dioxide + Reduced ferredoxin <-> Coenzyme A + Oxidized ferredoxin + proton + Pyruvate  (cytosol)
   Genes: 469602.3.peg.2052 or 469602.3.peg.791
   MetaNetX MNXR84837

10. Lactaldehyde Dehydrogenase, EC 1.2.1.22
   Water + (S)-lactaldehyde + Nicotinamide adenine dinucleotide -> 2 proton + L-lactate + Nicotinamide adenine dinucleotide - reduced  (cytosol)
   Genes: 469602.3.peg.1438
   Rhea 14280; KEGG R01446; MetaNetX MNXR101018

11. L-Lactate dehydrogenase, irreversible
   2 Ferricytochrome c + L-lactate -> 2 Ferrocytochrome C + 2 proton + Pyruvate  (cytosol)
   Genes: 469602.3.peg.792

12. L-Lactate dehydrogenase (ubiquinone), EC 1.1.2.3
   L-lactate + Ubiquinone-8 -> Pyruvate + Ubiquinol-8  (cytosol)
   Genes: 469602.3.peg.792
   MetaNetX MNXR55668

13. L-Lactate dehydrogenase (menaquinone), EC 1.1.2.3
   L-lactate + Menaquinone 8 -> Menaquinol 8 + Pyruvate  (cytosol)
   Genes: 469602.3.peg.792
   MetaNetX MNXR69304

14. D-Lactate dehydrogenase irreversible, EC 1.1.2.4, 1.1.2.5
   2 Ferricytochrome c + D-lactate -> 2 Ferrocytochrome C + 2 proton + Pyruvate  (cytosol)
   Genes: 469602.3.peg.1390 or 469602.3.peg.1409
   MetaNetX MNXR68632

15. Hydroxyacylglutathione Hydrolase, EC 3.1.2.6
   Water + (R)-S-lactoylglutathionate(1-) -> Reduced glutathione + proton + D-lactate  (cytosol)
   Genes: 469602.3.peg.799
   Rhea 25248; KEGG R01736; MetaNetX MNXR100353

16. Lactoylglutathione Lyase, EC 4.4.1.5
   Reduced glutathione + methylglyoxal -> (R)-S-lactoylglutathionate(1-)  (cytosol)
   Genes: 469602.3.peg.1902
   Rhea 19072; KEGG R02530; MetaNetX MNXR100355

17. D-lactate dehydrogenase, EC 1.1.2.4
   D-lactate + Ubiquinone-8 -> Pyruvate + Ubiquinol-8  (cytosol)
   Genes: 469602.3.peg.1390 or 469602.3.peg.1409
   MetaNetX MNXR69308

Genes: 469602.3.peg.1972, 469602.3.peg.1973, 469602.3.peg.553, 469602.3.peg.790, 469602.3.peg.1293, 469602.3.peg.2046, 469602.3.peg.457, 469602.3.peg.458, 469602.3.peg.459, 469602.3.peg.1390, 469602.3.peg.1409, 469602.3.peg.799, 469602.3.peg.1438, 469602.3.peg.1902, 469602.3.peg.792, 469602.3.peg.1801, 469602.3.peg.1802, 469602.3.peg.2052, 469602.3.peg.791, 469602.3.peg.789